One subsystem of KBase model GCF_000723465.1, a genome-scale metabolic model of Ruminococcus bicirculans (ex Wegman et al. 2014): 7 reactions and 8 genes.
The model file names no subsystems; reactions are grouped by the subsystem or pathway that their identifiers have in BiGG, VMH, KEGG or MetaCyc, so a group may be only a fragment of its pathway.

- 2 Cytochrome c3+ + D-Lactate <-> Pyruvate + 2 H+ + 2 Cytochrome c2+ in the cytosol. (R)-Lactate:ferricytochrome-c 2-oxidoreductase (EC 1.1.2.4), encoded by RBI_RS02050. KEGG R00197.
- Oxaloacetate + H+ <-> CO2 + Pyruvate in the cytosol. oxaloacetate carboxy-lyase (pyruvate-forming) (EC 1.1.1.38, 1.1.1.40, 4.1.1.112), encoded by RBI_RS06085 or RBI_RS05945. KEGG R00217.
- NAD + D-Lactate <-> NADH + Pyruvate + H+ in the cytosol. (R)-Lactate:NAD+ oxidoreductase (EC 1.1.1.28), encoded by RBI_RS02050. KEGG R00704.
- ATP + Phosphate + Pyruvate <-> PPi + AMP + Phosphoenolpyruvate + 2 H+ in the cytosol. ATP:pyruvate,phosphate phosphotransferase (EC 2.7.9.1), encoded by RBI_RS02350. KEGG R00206.
- Acetyl-CoA + Formate <-> CoA + Pyruvate in the cytosol. Acetyl-CoA:formate C-acetyltransferase (EC 2.3.1.54), encoded by (RBI_RS10540 and RBI_RS10550) or RBI_RS10555. KEGG R00212.
- NADP + L-Malate -> NADPH + CO2 + Pyruvate in the cytosol. (S)-Malate:NADP+ oxidoreductase(oxaloacetate-decarboxylating) (EC 1.1.1.40), encoded by RBI_RS05600. KEGG R00216.
- FAD + H+ + L-Malate -> Oxaloacetate + FADH2 in the cytosol. (S)-Malate:(acceptor) oxidoreductase (EC 1.1.5.4), no gene assigned. KEGG R01257.

Subsystem: Pyruvate metabolism